Cardiolipin Biosynthesis CL(14:1(9Z)/16:1(9Z)/20:4(8Z,11Z,14Z,17Z)/22:0) (SMP0097373, PW098396)

Organism: Drosophila melanogaster
Category: Metabolite Pathway / Metabolic

Summary
Cardiolipin (CL) is an important component of the inner mitochondrial membrane where it constitutes about 20% of the total lipid composition. It is essential for the optimal function of numerous enzymes that are involved in mitochondrial energy metabolism (Wikipedia). Cardiolipin biosynthesis occurs mainly in the mitochondria, but there also exists an alternative synthesis route for CDP-diacylglycerol that takes place in the endoplasmic reticulum. This second route may supplement this pathway. All membrane-localized enzymes are coloured dark green in the image. First, dihydroxyacetone phosphate (or glycerone phosphate) from glycolysis is used by the cytosolic enzyme glycerol-3-phosphate dehydrogenase [NAD(+)] to synthesize sn-glycerol 3-phosphate. Second, the mitochondrial outer membrane enzyme glycerol-3-phosphate acyltransferase esterifies an acyl-group to the sn-1 position of sn-glycerol 3-phosphate to form 1-acyl-sn-glycerol 3-phosphate (lysophosphatidic acid or LPA). Third, the enzyme 1-acyl-sn-glycerol-3-phosphate acyltransferase converts LPA into phosphatidic acid (PA or 1,2-diacyl-sn-glycerol 3-phosphate) by esterifying an acyl-group to the sn-2 position of the glycerol backbone. PA is then transferred to the inner mitochondrial membrane to continue cardiolipin synthesis. Fourth, magnesium-dependent phosphatidate cytidylyltransferase catalyzes the conversion of PA into CDP-diacylglycerol. Fifth, CDP-diacylglycerol--glycerol-3-phosphate 3-phosphatidyltransferase synthesizes phosphatidylglycerophosphate (PGP). Sixth, phosphatidylglycerophosphatase and protein-tyrosine phosphatase dephosphorylates PGP to form phosphatidylglycerol (PG). Last, cardiolipin synthase catalyzes the synthesis of cardiolipin by transferring a phosphatidyl group from a second CDP-diacylglycerol to PG. It requires a divalent metal cation cofactor.

Reactions
1. NADH + Dihydroxyacetone phosphate + Hydrogen Ion => NAD + Glycerol 3-phosphate; catalyst: Glycerol-3-phosphate dehydrogenase [NAD(+)], cytoplasmic (Gpdh)
2. Myristoleoyl-CoA + Glycerol 3-phosphate => Coenzyme A + LPA(14:1(9Z)/0:0); catalyst: BcDNA.GH07066 (mino)
3. LPA(14:1(9Z)/0:0) + Palmitoleyl-CoA => Coenzyme A + PA(14:1(9Z)/16:1(9Z)); catalyst: 1-acyl-sn-glycerol-3-phosphate acyltransferase (Agpat1)
4. Transport: PA(14:1(9Z)/16:1(9Z)) [Mitochondrial Outer Membrane] => PA(14:1(9Z)/16:1(9Z)) [Mitochondrial Inner Membrane]
5. PA(14:1(9Z)/16:1(9Z)) + Cytidine triphosphate => CDP-DG(14:1(9Z)/16:1(9Z)) + Pyrophosphate; catalyst: Phosphatidate cytidylyltransferase (CdsA-RA); EC 2.7.7.41
6. CDP-DG(14:1(9Z)/16:1(9Z)) + Glycerol 3-phosphate => PGP(14:1(9Z)/16:1(9Z)) + Cytidine monophosphate; catalyst: CDP-diacylglycerol--glycerol-3-phosphate 3-phosphatidyltransferase (PL D); EC 2.7.8.5
7. PGP(14:1(9Z)/16:1(9Z)) + Water => PG(14:1(9Z)/16:1(9Z)) + Phosphate; catalyst: Phosphatidylglycerophosphatase and protein-tyrosine phosphatase 1 (PTPMT1)
8. PG(14:1(9Z)/16:1(9Z)) + CDP-DG(20:4(8Z,11Z,14Z,17Z)/22:0) => Cytidine monophosphate + CL(14:1(9Z)/16:1(9Z)/20:4(8Z,11Z,14Z,17Z)/22:0); catalyst: Probable cardiolipin synthase (CMP-forming) (CLS)

Linked pathways
Glycolysis via Dihydroxyacetone phosphate

Proteins
Phosphatidate cytidylyltransferase (CdsA-RA, B6IDT4); BcDNA.GH07066 (mino, Q9Y137); 1-acyl-sn-glycerol-3-phosphate acyltransferase (Agpat1, Q9VYJ4); Glycerol-3-phosphate dehydrogenase [NAD(+)], cytoplasmic (Gpdh, Q9VML0); CDP-diacylglycerol--glycerol-3-phosphate 3-phosphatidyltransferase (PL D, Q9VE36); Phosphatidylglycerophosphatase and protein-tyrosine phosphatase 1 (PTPMT1, Q9VCI6); Probable cardiolipin synthase (CMP-forming) (CLS, Q9VBN4)

Metabolites
CDP-DG(14:1(9Z)/16:1(9Z)); CDP-DG(20:4(8Z,11Z,14Z,17Z)/22:0); CL(14:1(9Z)/16:1(9Z)/20:4(8Z,11Z,14Z,17Z)/22:0); Coenzyme A; Cytidine monophosphate; Cytidine triphosphate; Dihydroxyacetone phosphate; Glycerol 3-phosphate; Hydrogen Ion; LPA(14:1(9Z)/0:0); Myristoleoyl-CoA; NAD; NADH; PA(14:1(9Z)/16:1(9Z)); PG(14:1(9Z)/16:1(9Z)); PGP(14:1(9Z)/16:1(9Z)); Palmitoleyl-CoA; Phosphate; Pyrophosphate; Water

References
PMID 21676256, PMID 22409430, PMID 21985965, PMID 10731132, PMID 12537568, PMID 12537572